Pentose phosphate pathway in Corynebacterium diphtheriae bv. mitis str. ISS 3319
Subsystem of 1450520.3 (emmamglass/ProbioticsAndWomensHealth), a genome-scale metabolic model of Corynebacterium diphtheriae bv. mitis str. ISS 3319. It holds 15 reactions and 20 genes.
The model file names no subsystems; reactions are grouped by the subsystem or pathway that their identifiers have in BiGG, VMH, KEGG or MetaCyc, so a group may be only a fragment of its pathway.
Gene identifiers with a prefix, such as salx:SALLE_v1c03860, appear to be sequence matches in KEGG and can belong to other species.

reaction | equation | compartment | EC | gene rule | PMID
rxn34262_c: Phosphoglucomutase | Ribose 1-phosphate <-> alpha-D-Ribose 5-phosphate | cytosol | 5.4.2.2, 5.4.2.7 | salx:SALLE_v1c03860 or cds:CDC7B_1842 | -
rxn34273_c: Transketolase | D-Xylulose5-phosphate + alpha-D-Ribose 5-phosphate <-> Sedoheptulose7-phosphate + Glyceraldehyde3-phosphate | cytosol | 2.2.1.1 | apv:Apar_0129 or cdr:CDHC03_1205 | -
rxn27536_c: D-Fructose 6-phosphate:D-glyceraldehyde-3-phosphate glycolaldehyde transferase | D-Xylulose5-phosphate + D-Erythrose4-phosphate <-> 6-O-phosphonato-beta-D-fructofuranose + Glyceraldehyde3-phosphate | cytosol | 2.2.1.1 | apv:Apar_0129 or cdr:CDHC03_1205 | -
rxn33318_c: Transaldolase | Glyceraldehyde3-phosphate + Sedoheptulose7-phosphate <-> D-fructose-6-phosphate + D-Erythrose4-phosphate | cytosol | 2.2.1.2 | cds:CDC7B_1297 | -
rxn00784_c: 2-Deoxy-D-Ribose-5-Phosphate Acetaldehyde-Lyase (D-Glyceraldehyde-3-Phosphate-Forming) | deoxyribose-5-phosphate <-> Acetaldehyde + Glyceraldehyde3-phosphate | cytosol | 4.1.2.4 | cpp:CpP54B96_0252 or cdh:CDB402_0189 | -
rxn33469_c: Ribokinase | ATP + D-Ribose <-> ADP + H+ + ribose-5-phosphate | cytosol | 2.7.1.15 | cds:CDC7B_0608 or mbj:KQ51_01759 or pvl:AOB99_08105 | -
rxn38273_c: 5-phosphoribose pyrophosphorylase | ATP + ribose-5-phosphate <-> AMP + H+ + PRPP | cytosol | 2.7.6.1 | cds:CDC7B_0817 | -
rxn38284_c: 5-phosphoribose isomerase | ribose-5-phosphate <-> D-Ribulose5-phosphate | cytosol | 5.3.1.6 | cdi:DIP1796 | -
rxn38009_c: Phosphogluconate Dehydrogenase (Decarboxylating) | 6-Phospho-D-gluconate + NADP <-> NADPH + CO2 + D-Ribulose5-phosphate | cytosol | 1.1.1.351, 1.1.1.44 | snu:SPNA45_01674 or cds:CDC7B_1209 or mkr:MKOR_00050 | -
rxn28146_c: Erythrose-4-Phosphate Epimerase | D-Ribulose5-phosphate <-> D-Xylulose5-phosphate | cytosol | 5.1.3.1 | cdh:CDB402_1224 | -
rxn01987_c: Deoxyribokinase | ADP + H+ + deoxyribose-5-phosphate <-> Thyminose + ATP | cytosol | 2.7.1.15 | cds:CDC7B_0608 or mbj:KQ51_01759 or pvl:AOB99_08105 | -
rxn38115_c: 6-phosphoglucose dehydrogenase | NADP + beta-D-Glucose 6-phosphate <-> 6-phospho-D-glucono-1-5-lactone + NADPH + H+ | cytosol | 1.1.1.49 | cdr:CDHC03_1207 | -
rxn19018_c: 6-Phosphogluconolactonase | H2O + 6-phospho-D-glucono-1-5-lactone <-> H+ + 6-Phospho-D-gluconate | cytosol | 3.1.1.31 | cdi:DIP1306 | -
rxn34226_c: Gluconokinase | GLCN + ATP <-> ADP + H+ + 6-Phospho-D-gluconate | cytosol | 2.7.1.12 | cdz:CD31A_0247 | -
rxn27876_c: ATP:(R)-glycerate 2-phosphotransferase | ATP + Glycerate <-> ADP + H+ + 2-Phospho-D-glycerate | cytosol | 2.7.1.-, 2.7.1.165, 2.7.1.31 | cds:CDC7B_1546 | -